model.sbml (mishakula-group/BioEMMA_article): Arginine and proline metabolism
Organism: an organism or community that the file does not name
38 reactions and 52 genes.
The model file names no subsystems; reactions are grouped by the subsystem or pathway that their identifiers have in BiGG, VMH, KEGG or MetaCyc, so a group may be only a fragment of its pathway.

1. Urea-1-carboxylate amidohydrolase (rxn00002_c), EC 3.5.1.54
   H2O + 3 H+ + Allophanate => 2 CO2 + 2 NH3  (cytosol)
   Genes: ndp:E2C04_14660 or rle:pRL100433 or acb:A1S_1269

2. Creatinine iminohydrolase (rxn02090_c), EC 3.5.4.1, 3.5.4.21
   H2O + H+ + Creatinine <=> NH3 + N-Methylhydantoin  (cytosol)
   Genes: hadh:FRZ61_25300 or eco:b0337

3. L-erythro-4-Hydroxyglutamate:NAD+ oxidoreductase (rxn03424_c), EC 1.5.1.12, 1.5.99.8
   NADH + 2 H+ + 4-Hydroxy-L-glutamate <=> H2O + NAD + L-4-Hydroxyglutamatesemialdehyde  (cytosol)
   Genes: eco:b1014

4. carbamoyl-phosphate:N2-acetyl-L-ornithine carbamoyltransferase (rxn05012_c), EC 2.1.3.9
   Carbamoylphosphate + N-Acetylornithine => Phosphate + H+ + N-Acetyl-L-citrulline  (cytosol)
   Genes: bpj:B2904_orf2101

5. N-acetyl-L-citrulline amidohydrolase (rxn28377_c), EC 3.5.1.16
   H2O + N-Acetyl-L-citrulline <=> Acetate + Citrulline  (cytosol)
   Genes: eco:b3957 or hmn:HM131_18700

6. 2-N-acetyl-L-ornithine amidohydrolase (rxn30596_c), EC 3.5.1.14, 3.5.1.16
   H2O + N-Acetylornithine <=> Acetate + Ornithine  (cytosol)
   Genes: eco:b3957 or hmn:HM131_18700

7. L-Ornithine Ammonia-Lyase (Cyclizing; L-Proline-Forming) (rxn00471_c), EC 4.3.1.12
   Ornithine => NH3 + L-Proline  (cytosol)
   Genes: car:cauri_1343

8. Proline Racemase (rxn00933_c), EC 5.1.1.4
   L-Proline => D-Proline  (cytosol)
   Genes: apra:G3A50_21160 or hdi:HDIA_0807

9. 1-pyrroline-5-carboxylate reductase (rxn38909_c), EC 1.5.1.2
   NADP + L-Proline <=> NADPH + 2 H+ + 1-Pyrroline-5-carboxylate  (cytosol)
   Genes: fpla:A4U99_07255 or eco:b0386 or aka:TKWG_11425

10. 1-pyrroline-5-carboxylate reductase (rxn38910_c), EC 1.5.1.2
   NAD + L-Proline <=> NADH + 2 H+ + 1-Pyrroline-5-carboxylate  (cytosol)
   Genes: fpla:A4U99_07255 or eco:b0386 or aka:TKWG_11425

11. Carbamoyl-phosphate:L-ornithine carbamoyltransferase (rxn28051_c), EC 2.1.3.3
   Ornithine + Carbamoylphosphate => Phosphate + H+ + Citrulline  (cytosol)
   Genes: eco:b0273 or eco:b4254

12. Ornithine Decarboxylase (rxn31977_c), EC 4.1.1.17
   Ornithine + H+ => CO2 + Putrescine  (cytosol)
   Genes: eco:b2965 or eco:b0693

13. Acetyl-Coa:Putrescine N-Acetyltransferase (rxn00855_c), EC 2.3.1.57
   Acetyl-CoA + Putrescine => CoA + H+ + N-Acetylputrescine  (cytosol)
   Genes: nac:AQV86_03820 or sje:AAV35_000985 or eco:b1584

14. putrescine:2-oxoglutarate aminotransferase (rxn00856_c), EC 2.6.1.29, 2.6.1.82
   2-Oxoglutarate + Putrescine <=> L-Glutamate + 4-Aminobutanal  (cytosol)
   Genes: eko:EKO11_0646

15. glutamate putrescine ligase (rxn05123_c), EC 6.3.1.11
   ATP + L-Glutamate + Putrescine => ADP + Phosphate + H+ + gamma-L-Glutamylputrescine  (cytosol)
   Genes: eco:b1297

16. rxn05124 (rxn05124_c), EC 1.4.3.-, 1.4.3.M3
   H2O + O2 + gamma-L-Glutamylputrescine => NH3 + H2O2 + gamma-glutamyl-gamma-butyraldehyde  (cytosol)
   Genes: eco:b1301 or bac:BamMC406_5161

17. rxn05126 (rxn05126_c), EC 1.2.1.-
   H2O + NAD + gamma-glutamyl-gamma-butyraldehyde <=> NADH + 2 H+ + gamma-Glutamyl-GABA  (cytosol)
   Genes: eco:b1300

18. gamma-glutamyl-gamma aminobutyric acid dehydrogenase (rxn05127_c), EC 1.2.1.-
   H2O + NADP + gamma-glutamyl-gamma-butyraldehyde <=> NADPH + 2 H+ + gamma-Glutamyl-GABA  (cytosol)
   Genes: eco:b1300

19. 4-(Glutamylamino)butanoate amidohydrolase (rxn05128_c), EC 3.5.1.94
   H2O + gamma-Glutamyl-GABA <=> L-Glutamate + GABA  (cytosol)
   Genes: edj:ECDH1ME8569_1240

20. 2-N-acetyl-L-ornithine:2-oxoglutarate 5-aminotransferase (rxn30089_c), EC 2.6.1.11
   2-Oxoglutarate + N-Acetylornithine <=> L-Glutamate + 2-Acetamido-5-oxopentanoate  (cytosol)
   Genes: eco:b3359

21. L-erythro-4-Hydroxyglutamate:2-oxoglutarate aminotransferase (rxn32253_c), EC 2.6.1.1, 2.6.1.23
   2-Oxoglutarate + (2S,4R)-2-amino-4-hydroxypentanedioate <=> L-Glutamate + (2R)-2-hydroxy-4-oxopentanedioate  (cytosol)
   Genes: eco:b0928

22. N-Succinyl-L-Glutamate Amidohydrolase (rxn32708_c), EC 3.5.1.96
   H2O + N-Succinyl-L-glutamate <=> L-Glutamate + Succinate  (cytosol)
   Genes: eco:b1744

23. N2-Succinyl-L-Ornithine:2-Oxoglutarate 5-Aminotransferase (rxn33174_c), EC 2.6.1.13, 2.6.1.81
   2-Oxoglutarate + N2-Succinyl-L-ornithine <=> L-Glutamate + N-Succinyl-L-glutamate 5-semialdehyde  (cytosol)
   Genes: eco:b1748

24. Amino-Acid N-Acetyltransferase (rxn33610_c), EC 2.3.1.1
   Acetyl-CoA + L-Glutamate => CoA + H+ + N-Acetyl-L-glutamate  (cytosol)
   Genes: spri:SPRI_3396 or dsy:DSY1415 or tal:Thal_1247 or haf:C8233_13320 or nml:Namu_2806 or eco:b2818 or nth:Nther_2394

25. ACETYLGLUTKIN-RXN (rxn30332_c), EC 2.7.2.8
   ATP + N-Acetyl-L-glutamate <=> ADP + n-acetylglutamyl-phosphate  (cytosol)
   Genes: eco:b3959

26. N-Acetyl-G-Glutamyl-Phosphate Reductase, Irreversible, Mitochondrial (rxn30339_c), EC 1.2.1.38
   NADPH + H+ + n-acetylglutamyl-phosphate <=> NADP + Phosphate + 2-Acetamido-5-oxopentanoate  (cytosol)
   Genes: eco:b3958

27. L-Glutamate 5-semialdehyde:NAD+ oxidoreductase (rxn33820_c), EC 1.2.1.88, 1.5.1.12
   H2O + NAD + L-Glutamate5-semialdehyde <=> NADH + L-Glutamate + 2 H+  (cytosol)
   Genes: eco:b1014

28. ATP-L-glutamate 5-phosphotransferase (rxn38123_c), EC 2.7.2.11
   ATP + L-Glutamate <=> ADP + L-Glutamyl 5-phosphate  (cytosol)
   Genes: eco:b0242

29. Glutamate-5-Semialdehyde Dehydrogenase, Glyoxysome (rxn34567_c), EC 1.2.1.41
   NADPH + H+ + L-Glutamyl 5-phosphate => NADP + Phosphate + L-Glutamate5-semialdehyde  (cytosol)
   Genes: eco:b0243

30. N-Succinyl-L-Glutamate 5-Semialdehyde:Nad+ Oxidoreductase (rxn32844_c), EC 1.2.1.-, 1.2.1.71
   H2O + NAD + N-Succinyl-L-glutamate 5-semialdehyde <=> NADH + 2 H+ + N-Succinyl-L-glutamate  (cytosol)
   Genes: eco:b1746

31. 1-pyrroline dehydrogenase (rxn30209_c), EC 1.2.1.-, 1.2.1.19, 1.2.1.3
   H2O + NAD + 4-Aminobutanal <=> NADH + 2 H+ + GABA  (cytosol)
   Genes: eco:b1444

32. HPROa (rxn30397_c), EC 1.5.1.2
   NAD + trans-4-Hydroxy-L-proline <=> NADH + 2 H+ + 3-Hydroxy-L-1-pyrroline-5-carboxylate  (cytosol)
   Genes: fpla:A4U99_07255 or eco:b0386 or aka:TKWG_11425

33. L-hydroxyproline dehydrogenase (NADP) (rxn30398_c), EC 1.5.1.2
   NADP + trans-4-Hydroxy-L-proline <=> NADPH + 2 H+ + 3-Hydroxy-L-1-pyrroline-5-carboxylate  (cytosol)
   Genes: fpla:A4U99_07255 or eco:b0386 or aka:TKWG_11425

34. Succinyl-Coa:L-Arginine N2-Succinyltransferase (rxn33032_c), EC 2.3.1.109
   L-Arginine + Succinyl-CoA => CoA + H+ + N2-Succinyl-L-arginine  (cytosol)
   Genes: eco:b1747

35. N2-Succinyl-L-Arginine Iminohydrolase (Decarboxylating) (rxn33730_c), EC 2.6.1.69, 3.5.3.23
   2 H2O + 2 H+ + N2-Succinyl-L-arginine => CO2 + 2 NH3 + N2-Succinyl-L-ornithine  (cytosol)
   Genes: eco:b1745

36. ARGDC (rxn35371_c), EC 4.1.1.19
   L-Arginine + H+ <=> CO2 + Agmatine  (cytosol)
   Genes: ecj:JW5731 or eco:b2938

37. Agmatinase (rxn33452_c), EC 3.5.3.11
   H2O + Agmatine => Urea + Putrescine  (cytosol)
   Genes: eco:b2937

38. 4-Guanidinobutanamide amidohydrolase (rxn38142_c), EC 3.5.1.4
   H2O + 4-Guanidinobutanamide => NH3 + 4-Guanidinobutanoate  (cytosol)
   Genes: vei:Veis_0353 or lagg:B0E33_10030